Model Exported from COBRA Toolbox (ckitti/igem18.edinburghog): Transport, Outer Membrane Porin (part 1 of 2)
Organism: Escherichia coli str. K-12 substr. MG1655
270 reactions and 8 genes.

1. (R)-Propane-1,2-diol transport via diffusion (extracellular to periplasm)
   (R)-Propane-1,2-diol [extracellular space] ⇌ (R)-Propane-1,2-diol [periplasm]
   Genes: folD [b0529] or leuC [b0072] or bioC [b0777] or ppx [b2502]

2. (S)-Propane-1,2-diol transport via diffusion (extracellular to periplasm)
   (S)-Propane-1,2-diol [extracellular space] ⇌ (S)-Propane-1,2-diol [periplasm]
   Genes: folD [b0529] or leuC [b0072] or bioC [b0777] or ppx [b2502]

3. 23cAMP transport via diffusion (extracellular to periplasm)
   2',3'-Cyclic AMP [extracellular space] ⇌ 2',3'-Cyclic AMP [periplasm]
   Genes: folD [b0529] or leuC [b0072] or bioC [b0777] or ppx [b2502]

4. 23cCMP transport via diffusion (extracellular to periplasm)
   2',3'-Cyclic CMP [extracellular space] ⇌ 2',3'-Cyclic CMP [periplasm]
   Genes: folD [b0529] or leuC [b0072] or bioC [b0777] or ppx [b2502]

5. 23cGMP transport via diffusion (extracellular to periplasm)
   2',3'-Cyclic GMP [extracellular space] ⇌ 2',3'-Cyclic GMP [periplasm]
   Genes: folD [b0529] or leuC [b0072] or bioC [b0777] or ppx [b2502]

6. 23cUMP transport via diffusion (extracellular to periplasm)
   2',3'-Cyclic UMP [extracellular space] ⇌ 2',3'-Cyclic UMP [periplasm]
   Genes: folD [b0529] or leuC [b0072] or bioC [b0777] or ppx [b2502]

7. 2,3-diaminopropionate transport via diffusion
   2,3-diaminopropionate [extracellular space] ⇌ 2,3-diaminopropionate [periplasm]
   Genes: folD [b0529] or leuC [b0072] or bioC [b0777] or ppx [b2502]

8. Meso-2,6-Diaminoheptanedioate transport via diffusion (extracellular to periplasm)
   Meso-2,6-Diaminoheptanedioate [extracellular space] ⇌ Meso-2,6-Diaminoheptanedioate [periplasm]
   Genes: folD [b0529] or leuC [b0072] or bioC [b0777] or ppx [b2502]

9. Dihydroxyphenylacetaldehyde transport via diffusion (extracellular to periplasm)
   3,4-Dihydroxyphenylacetaldehyde [extracellular space] ⇌ 3,4-Dihydroxyphenylacetaldehyde [periplasm]
   Genes: folD [b0529] or leuC [b0072] or bioC [b0777] or ppx [b2502]

10. 3AMP transport via diffusion (extracellular to periplasm)
   3 AMP [extracellular space] ⇌ 3 AMP [periplasm]
   Genes: folD [b0529] or leuC [b0072] or bioC [b0777] or ppx [b2502]

11. 3CMP transport via diffusion (extracellular to periplasm)
   3 CMP [extracellular space] ⇌ 3 CMP [periplasm]
   Genes: folD [b0529] or leuC [b0072] or bioC [b0777] or ppx [b2502]

12. 3GMP transport via diffusion (extracellular to periplasm)
   Guanosine 3 phosphate [extracellular space] ⇌ Guanosine 3 phosphate [periplasm]
   Genes: leuC [b0072] or bioC [b0777] or ppx [b2502] or folD [b0529]

13. 3-hydroxypropionate transport via diffusion (extracellular to periplasm)
   3-Hydroxypropanoate [extracellular space] ⇌ 3-Hydroxypropanoate [periplasm]
   Genes: bioC [b0777] or leuC [b0072] or ppx [b2502] or folD [b0529]

14. LalaDgluMdap (tripeptide) transport via diffusion (extracellular to periplasm)
   L-alanine-D-glutamate-meso-2,6-diaminoheptanedioate [extracellular space] ⇌ L-alanine-D-glutamate-meso-2,6-diaminoheptanedioate [periplasm]
   Genes: folD [b0529] or leuC [b0072] or bioC [b0777] or ppx [b2502]

15. 3UMP transport via diffusion (extracellular to periplasm)
   3 UMP [extracellular space] ⇌ 3 UMP [periplasm]
   Genes: folD [b0529] or leuC [b0072] or bioC [b0777] or ppx [b2502]

16. 4-hydroxyphenylacetaldehyde transport via diffusion (extracellular to periplasm)
   4-Hydroxyphenylacetaldehyde [extracellular space] ⇌ 4-Hydroxyphenylacetaldehyde [periplasm]
   Genes: folD [b0529] or leuC [b0072] or bioC [b0777] or ppx [b2502]

17. LalaDgluMdapDala (pentapeptide) transport via diffusion (extracellular to periplasm)
   L-alanine-D-glutamate-meso-2,6-diaminoheptanedioate-D-alanine [extracellular space] ⇌ L-alanine-D-glutamate-meso-2,6-diaminoheptanedioate-D-alanine [periplasm]
   Genes: folD [b0529] or leuC [b0072] or bioC [b0777] or ppx [b2502]

18. 5-Dehydro-D-gluconate transport via diffusion (extracellular to periplasm)
   5-Dehydro-D-gluconate [extracellular space] ⇌ 5-Dehydro-D-gluconate [periplasm]
   Genes: folD [b0529] or leuC [b0072] or ppx [b2502] or bioC [b0777]

19. 5-Methylthio-D-ribose transport via proton diffusion (extracellular to periplasm)
   5-Methylthio-D-ribose [extracellular space] ⇌ 5-Methylthio-D-ribose [periplasm]
   Genes: bioC [b0777] or leuC [b0072] or ppx [b2502] or folD [b0529]

20. 4-aminobutyrate transport via diffusion (extracellular to periplasm)
   4-Aminobutanoate [extracellular space] ⇌ 4-Aminobutanoate [periplasm]
   Genes: folD [b0529] or leuC [b0072] or bioC [b0777] or ppx [b2502]

21. Acetoacetate transport via diffusion (extracellular to periplasm)
   Acetoacetate [extracellular space] ⇌ Acetoacetate [periplasm]
   Genes: folD [b0529] or leuC [b0072] or bioC [b0777] or ppx [b2502]

22. Acetaldehyde transport via diffusion (extracellular to periplasm)
   Acetaldehyde [extracellular space] ⇌ Acetaldehyde [periplasm]
   Genes: folD [b0529] or leuC [b0072] or bioC [b0777] or ppx [b2502]

23. N-acetyl-D-galactosamine 1-phosphate transport via diffusion (extracellular to periplasm)
   N-Acetyl-D-galactosamine 1-phosphate [extracellular space] ⇌ N-Acetyl-D-galactosamine 1-phosphate [periplasm]
   Genes: folD [b0529] or leuC [b0072] or bioC [b0777] or ppx [b2502]

24. N-acetyl-D-galactosamine transport via diffusion (extracellular to periplasm)
   N-Acetyl-D-galactosamine [extracellular space] ⇌ N-Acetyl-D-galactosamine [periplasm]
   Genes: folD [b0529] or leuC [b0072] or bioC [b0777] or ppx [b2502]

25. N-acetyl-D-glucosamine 1-phosphate transport via diffusion (extracellular to periplasm)
   N-Acetyl-D-glucosamine 1-phosphate [extracellular space] ⇌ N-Acetyl-D-glucosamine 1-phosphate [periplasm]
   Genes: folD [b0529] or leuC [b0072] or bioC [b0777] or ppx [b2502]

26. N-Acetyl-D-glucosamine transport via diffusion (extracellular to periplasm)
   N-Acetyl-D-glucosamine [extracellular space] ⇌ N-Acetyl-D-glucosamine [periplasm]
   Genes: folD [b0529] or leuC [b0072] or bioC [b0777] or ppx [b2502]

27. N-acetyl-D-mannosamine transport via diffusion (extracellular to periplasm)
   N-Acetyl-D-mannosamine [extracellular space] ⇌ N-Acetyl-D-mannosamine [periplasm]
   Genes: folD [b0529] or leuC [b0072] or bioC [b0777] or ppx [b2502]

28. N-acetylmuramate transport via diffusion (extracellular to periplasm)
   N-Acetylmuramate [extracellular space] → N-Acetylmuramate [periplasm]
   Genes: folD [b0529] or leuC [b0072] or bioC [b0777] or ppx [b2502]

29. O-Acetyl-L-serine transport via diffusion (extracellular to periplasm)
   O-Acetyl-L-serine [extracellular space] ⇌ O-Acetyl-L-serine [periplasm]
   Genes: bioC [b0777] or ppx [b2502] or folD [b0529] or leuC [b0072]

30. Acetate transport via diffusion (extracellular to periplasm)
   Acetate [extracellular space] ⇌ Acetate [periplasm]
   Genes: folD [b0529] or leuC [b0072] or bioC [b0777] or ppx [b2502]

31. Adenine transport via diffusion (extracellular to periplasm)
   Adenine [extracellular space] ⇌ Adenine [periplasm]
   Genes: folD [b0529] or leuC [b0072] or bioC [b0777] or ppx [b2502]

32. Agmatine transport via diffusion (extracellular to periplasm)
   Agmatine [extracellular space] ⇌ Agmatine [periplasm]
   Genes: folD [b0529] or leuC [b0072] or bioC [b0777] or ppx [b2502]

33. Alpha-ketoglutarate transport via diffusion (extracellular to periplasm)
   2-Oxoglutarate [extracellular space] ⇌ 2-Oxoglutarate [periplasm]
   Genes: folD [b0529] or leuC [b0072] or bioC [b0777] or ppx [b2502]

34. D-alanyl-D-alanine (DalaDala) transport via diffusion (extracellular to periplasm)
   D-Alanyl-D-alanine [extracellular space] ⇌ D-Alanyl-D-alanine [periplasm]
   Genes: folD [b0529] or leuC [b0072] or bioC [b0777] or ppx [b2502]

35. L-alanine transport via diffusion (extracellular to periplasm)
   L-Alanine [extracellular space] ⇌ L-Alanine [periplasm]
   Genes: folD [b0529] or leuC [b0072] or bioC [b0777] or ppx [b2502]

36. Allantoin transport via diffusion (extracellular to periplasm)
   Allantoin [extracellular space] ⇌ Allantoin [periplasm]
   Genes: folD [b0529] or leuC [b0072] or bioC [b0777] or ppx [b2502]

37. Allose transport via diffusion (extracellular to periplasm)
   D-Allose [extracellular space] ⇌ D-Allose [periplasm]
   Genes: folD [b0529] or leuC [b0072] or bioC [b0777] or ppx [b2502]

38. AMP transport via diffusion (extracellular to periplasm)
   AMP [extracellular space] ⇌ AMP [periplasm]
   Genes: ppx [b2502] or leuC [b0072] or bioC [b0777] or folD [b0529]

39. GlcNAc-anhMurNAc transport via diffusion (extracellular to periplasm)
   N-Acetyl-D-glucosamine(anhydrous)N-Acetylmuramic acid [extracellular space] ⇌ N-Acetyl-D-glucosamine(anhydrous)N-Acetylmuramic acid [periplasm]
   Genes: folD [b0529] or leuC [b0072] or bioC [b0777] or ppx [b2502]

40. Arbutin transport via diffusion (extracellular to periplasm)
   Arbutin [extracellular space] → Arbutin [periplasm]
   Genes: ppx [b2502] or bioC [b0777] or folD [b0529] or leuC [b0072]

41. L-arabinose transport via diffusion (extracellular to periplasm)
   L-Arabinose [extracellular space] ⇌ L-Arabinose [periplasm]
   Genes: folD [b0529] or leuC [b0072] or bioC [b0777] or ppx [b2502]

42. L-arginine transport via diffusion (extracellular to periplasm)
   L-Arginine [extracellular space] ⇌ L-Arginine [periplasm]
   Genes: folD [b0529] or leuC [b0072] or bioC [b0777] or ppx [b2502]

43. L-ascorbate transport via diffusion (extracellular to periplasm)
   L-Ascorbate [extracellular space] ⇌ L-Ascorbate [periplasm]
   Genes: folD [b0529] or leuC [b0072] or bioC [b0777] or ppx [b2502]

44. L-asparagine transport via diffusion (extracellular to periplasm)
   L-Asparagine [extracellular space] ⇌ L-Asparagine [periplasm]
   Genes: folD [b0529] or leuC [b0072] or bioC [b0777] or ppx [b2502]

45. Arsenite transport via diffusion (extracellular to periplasm)
   Arsenite [extracellular space] ⇌ Arsenite [periplasm]
   Genes: folD [b0529] or leuC [b0072] or bioC [b0777] or ppx [b2502]

46. L-aspartate transport via diffusion (extracellular to periplasm)
   L-Aspartate [extracellular space] ⇌ L-Aspartate [periplasm]
   Genes: folD [b0529] or leuC [b0072] or bioC [b0777] or ppx [b2502]

47. Beta-alanine transport via diffusion (extracellular to periplasm)
   Beta-Alanine [extracellular space] ⇌ Beta-Alanine [periplasm]
   Genes: folD [b0529] or leuC [b0072] or bioC [b0777] or ppx [b2502]

48. Biotin transport via diffusion (extracellular to periplasm)
   Biotin [extracellular space] ⇌ Biotin [periplasm]
   Genes: ppx [b2502] or bioC [b0777] or folD [b0529] or leuC [b0072]

49. Butanesulfonate transport via diffusion (extracellular to periplasm)
   Butanesulfonate [extracellular space] ⇌ Butanesulfonate [periplasm]
   Genes: folD [b0529] or leuC [b0072] or bioC [b0777] or ppx [b2502]

50. Butyrate transport via diffusion (extracellular to periplasm)
   Butyrate (n-C4:0) [extracellular space] ⇌ Butyrate (n-C4:0) [periplasm]
   Genes: folD [b0529] or leuC [b0072] or bioC [b0777] or ppx [b2502]

51. Calcium (Ca+2) transport via diffusion (extracellular to periplasm), EC 3.6.3.8
   Calcium [extracellular space] ⇌ Calcium [periplasm]
   Genes: folD [b0529] or leuC [b0072] or bioC [b0777] or ppx [b2502]

52. Cadmium (Cd+2) transport via diffusion (extracellular to periplasm)
   Cadmium [extracellular space] ⇌ Cadmium [periplasm]
   Genes: folD [b0529] or leuC [b0072] or bioC [b0777] or ppx [b2502]

53. L-Cysteinylglycine transport via diffusion (extracellular to periplasm)
   Cys Gly [extracellular space] ⇌ Cys Gly [periplasm]
   Genes: folD [b0529] or leuC [b0072] or bioC [b0777] or ppx [b2502]

54. Choline transport via diffusion (extracellular to periplasm)
   Choline [extracellular space] ⇌ Choline [periplasm]
   Genes: folD [b0529] or leuC [b0072] or bioC [b0777] or ppx [b2502]

55. Chitobiose transport via diffusion (extracellular to periplasm)
   N,N'-diacetylchitobiose [extracellular space] ⇌ N,N'-diacetylchitobiose [periplasm]
   Genes: ppx [b2502] or leuC [b0072] or bioC [b0777] or folD [b0529]

56. Citrate transport via diffusion (extracellular to periplasm)
   Citrate [extracellular space] ⇌ Citrate [periplasm]
   Genes: folD [b0529] or leuC [b0072] or bioC [b0777] or ppx [b2502]

57. Chloride (Cl-1) transport via diffusion (extracellular to periplasm)
   Chloride [extracellular space] ⇌ Chloride [periplasm]
   Genes: folD [b0529] or leuC [b0072] or bioC [b0777] or ppx [b2502]

58. CMP transport via diffusion (extracellular to periplasm)
   CMP [extracellular space] ⇌ CMP [periplasm]
   Genes: folD [b0529] or leuC [b0072] or bioC [b0777] or ppx [b2502]

59. Chloramphenicol transport via diffusion (extracellular to periplasm)
   Chloramphenicol [extracellular space] ⇌ Chloramphenicol [periplasm]
   Genes: bioC [b0777] or ppx [b2502] or leuC [b0072] or folD [b0529]

60. CO2 transport via diffusion (extracellular to periplasm)
   CO2 [extracellular space] ⇌ CO2 [periplasm]
   Genes: folD [b0529] or leuC [b0072] or bioC [b0777] or ppx [b2502]

61. Cobalt (Co+2) transport via diffusion (extracellular to periplasm)
   Co2+ [extracellular space] ⇌ Co2+ [periplasm]
   Genes: folD [b0529] or leuC [b0072] or bioC [b0777] or ppx [b2502]

62. D-carnitine transport via diffusion (extracellular to periplasm)
   D-Carnitine [extracellular space] ⇌ D-Carnitine [periplasm]
   Genes: bioC [b0777] or ppx [b2502] or leuC [b0072] or folD [b0529]

63. L-carnitine transport via diffusion (extracellular to periplasm)
   L-Carnitine [extracellular space] ⇌ L-Carnitine [periplasm]
   Genes: folD [b0529] or leuC [b0072] or bioC [b0777] or ppx [b2502]

64. Cytosine transport via diffusion (extracellular to periplasm)
   Cytosine [extracellular space] ⇌ Cytosine [periplasm]
   Genes: folD [b0529] or leuC [b0072] or bioC [b0777] or ppx [b2502]

65. Copper (Cu+2) transport via diffusion (extracellular to periplasm)
   Copper [extracellular space] ⇌ Copper [periplasm]
   Genes: ppx [b2502] or folD [b0529] or leuC [b0072] or bioC [b0777]

66. Copper (Cu+1) transport via diffusion (extracellular to periplasm)
   Cu+ [extracellular space] ⇌ Cu+ [periplasm]
   Genes: folD [b0529] or leuC [b0072] or bioC [b0777] or ppx [b2502]

67. Cyanide transport via diffusion (extracellular to periplasm)
   Hydrogen cyanide [extracellular space] ⇌ Hydrogen cyanide [periplasm]
   Genes: folD [b0529] or leuC [b0072] or bioC [b0777] or ppx [b2502]

68. Cyanate transport via diffusion (extracellular to periplasm)
   Cyanate [extracellular space] ⇌ Cyanate [periplasm]
   Genes: folD [b0529] or leuC [b0072] or bioC [b0777] or ppx [b2502]

69. D-cysteine transport via diffusion (extracellular to periplasm)
   D-Cysteine [extracellular space] ⇌ D-Cysteine [periplasm]
   Genes: folD [b0529] or leuC [b0072] or bioC [b0777] or ppx [b2502]

70. L-cysteine transport via diffusion (extracellular to periplasm)
   L-Cysteine [extracellular space] ⇌ L-Cysteine [periplasm]
   Genes: folD [b0529] or leuC [b0072] or bioC [b0777] or ppx [b2502]

71. Cytidine transport via diffusion (extracellular to periplasm)
   Cytidine [extracellular space] ⇌ Cytidine [periplasm]
   Genes: folD [b0529] or leuC [b0072] or bioC [b0777] or ppx [b2502]

72. D-Alanine transport via diffusion (extracellular to periplasm)
   D-Alanine [extracellular space] ⇌ D-Alanine [periplasm]
   Genes: folD [b0529] or leuC [b0072] or bioC [b0777] or ppx [b2502]

73. DAMP transport via diffusion (extracellular to periplasm)
   DAMP [extracellular space] ⇌ DAMP [periplasm]
   Genes: folD [b0529] or leuC [b0072] or bioC [b0777] or ppx [b2502]

74. 1,5-Diaminopentane transport via diffusion (extracellular to periplasm)
   1,5-Diaminopentane [extracellular space] ⇌ 1,5-Diaminopentane [periplasm]
   Genes: folD [b0529] or leuC [b0072] or bioC [b0777] or ppx [b2502]

75. Decanoate transport via diffusion (extracellular to periplasm)
   Decanoate (n-C10:0) [extracellular space] ⇌ Decanoate (n-C10:0) [periplasm]
   Genes: folD [b0529] or leuC [b0072] or bioC [b0777] or ppx [b2502]

76. DCMP transport via diffusion (extracellular to periplasm)
   DCMP [extracellular space] ⇌ DCMP [periplasm]
   Genes: folD [b0529] or leuC [b0072] or bioC [b0777] or ppx [b2502]

77. 2-dehydro-3-deoxy-D-gluconate transport via diffusion (extracellular to periplasm)
   2-Dehydro-3-deoxy-D-gluconate [extracellular space] ⇌ 2-Dehydro-3-deoxy-D-gluconate [periplasm]
   Genes: leuC [b0072] or bioC [b0777] or ppx [b2502] or folD [b0529]

78. DGMP transport via diffusion (extracellular to periplasm)
   DGMP [extracellular space] ⇌ DGMP [periplasm]
   Genes: folD [b0529] or leuC [b0072] or bioC [b0777] or ppx [b2502]

79. Deoxyguanosine transport via diffusion (extracellular to periplasm)
   Deoxyguanosine [extracellular space] ⇌ Deoxyguanosine [periplasm]
   Genes: folD [b0529] or leuC [b0072] or bioC [b0777] or ppx [b2502]

80. Dihydroxyacetone transport via diffusion (extracellular to periplasm)
   Dihydroxyacetone [extracellular space] ⇌ Dihydroxyacetone [periplasm]
   Genes: folD [b0529] or leuC [b0072] or bioC [b0777] or ppx [b2502]

81. DIMP transport via diffusion (extracellular to periplasm)
   DIMP C10H12N4O7P [extracellular space] ⇌ DIMP C10H12N4O7P [periplasm]
   Genes: folD [b0529] or leuC [b0072] or bioC [b0777] or ppx [b2502]

82. Deoxyinosine transport via diffusion (extracellular to periplasm)
   Deoxyinosine [extracellular space] ⇌ Deoxyinosine [periplasm]
   Genes: folD [b0529] or leuC [b0072] or bioC [b0777] or ppx [b2502]

83. Dimethyl sulfoxide transport via diffusion (extracellular to periplasm)
   Dimethyl sulfoxide [extracellular space] ⇌ Dimethyl sulfoxide [periplasm]
   Genes: folD [b0529] or leuC [b0072] or bioC [b0777] or ppx [b2502]

84. Dimethyl sulfide transport via diffusion (extracellular to periplasm)
   Dimethyl sulfide [extracellular space] ⇌ Dimethyl sulfide [periplasm]
   Genes: folD [b0529] or leuC [b0072] or bioC [b0777] or ppx [b2502]

85. Dopamine transport via diffusion (extracellular to periplasm)
   Dopamine [extracellular space] ⇌ Dopamine [periplasm]
   Genes: folD [b0529] or leuC [b0072] or bioC [b0777] or ppx [b2502]

86. Doxorubicin transport via diffusion (extracellular to periplasm)
   Doxorubicin [extracellular space] ⇌ Doxorubicin [periplasm]
   Genes: bioC [b0777] or ppx [b2502] or leuC [b0072] or folD [b0529]

87. D-serine transport via diffusion (extracellular to periplasm)
   D-Serine [extracellular space] ⇌ D-Serine [periplasm]
   Genes: folD [b0529] or leuC [b0072] or bioC [b0777] or ppx [b2502]

88. DTMP transport via diffusion (extracellular to periplasm)
   DTMP [extracellular space] ⇌ DTMP [periplasm]
   Genes: folD [b0529] or leuC [b0072] or bioC [b0777] or ppx [b2502]

89. DUMP transport via diffusion (extracellular to periplasm)
   DUMP [extracellular space] ⇌ DUMP [periplasm]
   Genes: folD [b0529] or leuC [b0072] or bioC [b0777] or ppx [b2502]

90. D-lactate transport via diffusion (extracellular to periplasm)
   D-Lactate [extracellular space] ⇌ D-Lactate [periplasm]
   Genes: folD [b0529] or leuC [b0072] or bioC [b0777] or ppx [b2502]

91. Ethanolamine transport via diffusion (extracellular)
   Ethanolamine [extracellular space] ⇌ Ethanolamine [periplasm]
   Genes: folD [b0529] or leuC [b0072] or bioC [b0777] or ppx [b2502]

92. Ethanesulfonate transport via diffusion (extracellular to periplasm)
   Ethanesulfonate [extracellular space] ⇌ Ethanesulfonate [periplasm]
   Genes: folD [b0529] or leuC [b0072] or bioC [b0777] or ppx [b2502]

93. Ethanol transport via diffusion (extracellular to periplasm)
   Ethanol [extracellular space] ⇌ Ethanol [periplasm]
   Genes: folD [b0529] or leuC [b0072] or bioC [b0777] or ppx [b2502]

94. Fructose 6-phosphate transport via diffusion (extracellular to periplasm)
   D-Fructose 6-phosphate [extracellular space] ⇌ D-Fructose 6-phosphate [periplasm]
   Genes: folD [b0529] or leuC [b0072] or bioC [b0777] or ppx [b2502]

95. Formaldehyde transport via diffusion (extracellular to periplasm)
   Formaldehyde [extracellular space] ⇌ Formaldehyde [periplasm]
   Genes: folD [b0529] or leuC [b0072] or bioC [b0777] or ppx [b2502]

96. Iron (II) transport via diffusion (extracellular to periplasm)
   Fe2+ [extracellular space] ⇌ Fe2+ [periplasm]
   Genes: folD [b0529] or leuC [b0072] or bioC [b0777] or ppx [b2502]

97. Iron (III) transport via diffusion (extracellular to periplasm)
   Iron (Fe3+) [extracellular space] ⇌ Iron (Fe3+) [periplasm]
   Genes: folD [b0529] or leuC [b0072] or bioC [b0777] or ppx [b2502]

98. Formate transport via diffusion (extracellular to periplasm)
   Formate [extracellular space] ⇌ Formate [periplasm]
   Genes: folD [b0529] or leuC [b0072] or bioC [b0777] or ppx [b2502]

99. Fructoselysine transporter via diffusion (extracellular)
   Fructoselysine [extracellular space] ⇌ Fructoselysine [periplasm]
   Genes: folD [b0529] or leuC [b0072] or bioC [b0777] or ppx [b2502]

100. D-fructuronate transport via diffusion (extracellular)
   D-Fructuronate [extracellular space] ⇌ D-Fructuronate [periplasm]
   Genes: folD [b0529] or leuC [b0072] or bioC [b0777] or ppx [b2502]

101. D-fructose transport via diffusion (extracellular to periplasm)
   D-Fructose [extracellular space] ⇌ D-Fructose [periplasm]
   Genes: folD [b0529] or leuC [b0072] or bioC [b0777] or ppx [b2502]

102. L-fucose transport via diffusion (extracellular to periplasm)
   L-Fucose [extracellular space] ⇌ L-Fucose [periplasm]
   Genes: folD [b0529] or leuC [b0072] or bioC [b0777] or ppx [b2502]

103. Fumarate transport via diffusion (extracellular to periplasm)
   Fumarate [extracellular space] ⇌ Fumarate [periplasm]
   Genes: folD [b0529] or leuC [b0072] or bioC [b0777] or ppx [b2502]

104. Fusidic acid transport via diffusion (extracellular to periplasm)
   Fusidic acid [extracellular space] ⇌ Fusidic acid [periplasm]
   Genes: bioC [b0777] or ppx [b2502] or leuC [b0072] or folD [b0529]

105. D-glucose 1-phosphate transport via diffusion
   D-Glucose 1-phosphate [extracellular space] ⇌ D-Glucose 1-phosphate [periplasm]
   Genes: folD [b0529] or leuC [b0072] or bioC [b0777] or ppx [b2502]

106. Glycero-3-phosphocholine transport via diffusion (extracellular to periplasm)
   Sn-Glycero-3-phosphocholine [extracellular space] ⇌ Sn-Glycero-3-phosphocholine [periplasm]
   Genes: folD [b0529] or leuC [b0072] or bioC [b0777] or ppx [b2502]

107. Glycero-3-phosphoethanolamine transport via diffusion (extracellular to periplasm)
   Sn-Glycero-3-phosphoethanolamine [extracellular space] ⇌ Sn-Glycero-3-phosphoethanolamine [periplasm]
   Genes: leuC [b0072] or bioC [b0777] or ppx [b2502] or folD [b0529]

108. Glycerophoglycerol transport via diffusion (extracellular to periplasm)
   Glycerophosphoglycerol [extracellular space] ⇌ Glycerophosphoglycerol [periplasm]
   Genes: folD [b0529] or leuC [b0072] or bioC [b0777] or ppx [b2502]

109. Glycero-3-phospho-1-inositol transport via diffusion (extracellular to periplasm)
   Sn-Glycero-3-phospho-1-inositol [extracellular space] ⇌ Sn-Glycero-3-phospho-1-inositol [periplasm]
   Genes: folD [b0529] or leuC [b0072] or bioC [b0777] or ppx [b2502]

110. Glycerophosphserine transport via diffusion (extracellular to periplasm)
   Glycerophosphoserine [extracellular space] ⇌ Glycerophosphoserine [periplasm]
   Genes: folD [b0529] or leuC [b0072] or bioC [b0777] or ppx [b2502]

111. Glucose 6-phosphate transport via diffusion (extracellular to periplasm)
   D-Glucose 6-phosphate [extracellular space] ⇌ D-Glucose 6-phosphate [periplasm]
   Genes: folD [b0529] or leuC [b0072] or bioC [b0777] or ppx [b2502]

112. D-galactose 1-phosphate transport via diffusion (extracellular to periplasm)
   Alpha-D-Galactose 1-phosphate [extracellular space] ⇌ Alpha-D-Galactose 1-phosphate [periplasm]
   Genes: folD [b0529] or leuC [b0072] or bioC [b0777] or ppx [b2502]

113. Beta D-galactose transport via diffusion (extracellular to periplasm)
   Beta D-Galactose [extracellular space] ⇌ Beta D-Galactose [periplasm]
   Genes: folD [b0529] or leuC [b0072] or bioC [b0777] or ppx [b2502]

114. L-galactonate transport via diffusion (extracellular to periplasm)
   L-Galactonate [extracellular space] ⇌ L-Galactonate [periplasm]
   Genes: ppx [b2502] or bioC [b0777] or leuC [b0072] or folD [b0529]

115. D-galactonate transport via diffusion (extracellular to periplasm)
   D-Galactonate [extracellular space] ⇌ D-Galactonate [periplasm]
   Genes: folD [b0529] or leuC [b0072] or bioC [b0777] or ppx [b2502]

116. D-galactarte transport via diffusion (extracellular to periplasm)
   D-Galactarate [extracellular space] ⇌ D-Galactarate [periplasm]
   Genes: folD [b0529] or leuC [b0072] or bioC [b0777] or ppx [b2502]

117. Galactitol transport via diffusion (extracellular to periplasm)
   Galactitol [extracellular space] ⇌ Galactitol [periplasm]
   Genes: folD [b0529] or leuC [b0072] or bioC [b0777] or ppx [b2502]

118. D-galacturonate transport via diffusion (extracellular to periplasm)
   D-Galacturonate [extracellular space] ⇌ D-Galacturonate [periplasm]
   Genes: folD [b0529] or leuC [b0072] or bioC [b0777] or ppx [b2502]

119. D-galactose transport via diffusion (extracellular to periplasm)
   D-Galactose [extracellular space] ⇌ D-Galactose [periplasm]
   Genes: folD [b0529] or leuC [b0072] or bioC [b0777] or ppx [b2502]

120. D-glucosamine 6-phosphate transport via diffusion (extracellular to periplasm)
   D-Glucosamine 6-phosphate [extracellular space] ⇌ D-Glucosamine 6-phosphate [periplasm]
   Genes: folD [b0529] or leuC [b0072] or bioC [b0777] or ppx [b2502]

121. D-glucosamine transport via diffusion (extracellular to periplasm)
   D-Glucosamine [extracellular space] ⇌ D-Glucosamine [periplasm]
   Genes: folD [b0529] or leuC [b0072] or bioC [b0777] or ppx [b2502]

122. Gamma-butyrobetaine transport via diffusion (extracellular to periplasm)
   Gamma-butyrobetaine [extracellular space] ⇌ Gamma-butyrobetaine [periplasm]
   Genes: folD [b0529] or leuC [b0072] or bioC [b0777] or ppx [b2502]

123. GDP transport via diffusion (extracellular to periplasm)
   GDP [extracellular space] ⇌ GDP [periplasm]
   Genes: bioC [b0777] or ppx [b2502] or leuC [b0072] or folD [b0529]

124. D-gluconate transport via diffusion (extracellular to periplasm)
   D-Gluconate [extracellular space] ⇌ D-Gluconate [periplasm]
   Genes: folD [b0529] or leuC [b0072] or bioC [b0777] or ppx [b2502]

125. D-glucarate transport via diffusion (extracellular to periplasm)
   D-Glucarate [extracellular space] ⇌ D-Glucarate [periplasm]
   Genes: folD [b0529] or leuC [b0072] or bioC [b0777] or ppx [b2502]

126. D-glucuronate 1-phosphate transport via diffusion (extracellular to periplasm)
   D-Glucuronate 1-phosphate [extracellular space] ⇌ D-Glucuronate 1-phosphate [periplasm]
   Genes: folD [b0529] or leuC [b0072] or bioC [b0777] or ppx [b2502]

127. D-glucuronat transport via diffusion (extracellular to periplasm)
   D-Glucuronate [extracellular space] ⇌ D-Glucuronate [periplasm]
   Genes: folD [b0529] or leuC [b0072] or bioC [b0777] or ppx [b2502]

128. Glucose transport via diffusion (extracellular to periplasm)
   D-Glucose [extracellular space] ⇌ D-Glucose [periplasm]
   Genes: folD [b0529] or leuC [b0072] or bioC [b0777] or ppx [b2502]

129. L-glutamine transport via diffusion (extracellular to periplasm)
   L-Glutamine [extracellular space] ⇌ L-Glutamine [periplasm]
   Genes: folD [b0529] or leuC [b0072] or bioC [b0777] or ppx [b2502]

130. L-glutamate transport via diffusion (extracellular to periplasm)
   L-Glutamate [extracellular space] ⇌ L-Glutamate [periplasm]
   Genes: folD [b0529] or leuC [b0072] or bioC [b0777] or ppx [b2502]

131. Glyceraldehyde transport via diffusion (extracellular to periplasm)
   D-Glyceraldehyde [extracellular space] ⇌ D-Glyceraldehyde [periplasm]
   Genes: folD [b0529] or leuC [b0072] or bioC [b0777] or ppx [b2502]

132. Glycine betaine transport via diffusion (extracellular to periplasm)
   Glycine betaine [extracellular space] ⇌ Glycine betaine [periplasm]
   Genes: folD [b0529] or leuC [b0072] or bioC [b0777] or ppx [b2502]

133. Glycerol-2-phosphate transport via diffusion (extracellular to periplasm)
   Glycerol 2-phosphate [extracellular space] ⇌ Glycerol 2-phosphate [periplasm]
   Genes: ppx [b2502] or folD [b0529] or leuC [b0072] or bioC [b0777]